De Novo Triacylglycerol Biosynthesis TG(20:0/16:0/18:3(6Z,9Z,12Z)) (SMP0133437)

Organism: Mus musculus
Category: Metabolite Pathway / Metabolic

Description:
A triglyceride (TG, triacylglycerol, TAG, or triacylglyceride) is an ester derived from glycerol and three fatty acids. Triglycerides are the main constituents of body fat in humans and other animals, as well as vegetable fat. They are also present in the blood to enable the bidirectional transference of adipose fat and blood glucose from the liver, and are a major component of human skin oils. (Wikipedia) De novo biosynthesis of triglycerides is also known as the phosphatidic acid pathway, and it is mainly associated with the liver and adipose tissue. All membrane-localized enzymes are coloured dark green in the image. First, dihydroxyacetone phosphate (or glycerone phosphate) from glycolysis is used by the cytosolic enzyme glycerol-3-phosphate dehydrogenase [NAD(+)] to synthesize sn-glycerol 3-phosphate. Second, the mitochondrial outer membrane enzyme glycerol-3-phosphate acyltransferase esterifies an acyl-group to the sn-1 position of sn-glycerol 3-phosphate to form 1-acyl-sn-glycerol 3-phosphate (lysophosphatidic acid or LPA). The next three steps are localized to the endoplasmic reticulum membrane. The enzyme 1-acyl-sn-glycerol-3-phosphate acyltransferase converts LPA into phosphatidic acid (1,2-diacyl-sn-glycerol 3-phosphate) by esterifying an acyl-group to the sn-2 position of the glycerol backbone. Next, magnesium-dependent phosphatidate phosphatase catalyzes the conversion of phosphatidic acid into diacylglycerol. Last, the enzyme diacylglycerol O-acyltransferase synthesizes triacylglycerol from diacylglycerol and a fatty acyl-CoA.

Proteins:
Glycerol-3-phosphate dehydrogenase [NAD(+)], cytoplasmic (Gpd1, P13707)

Metabolites:
Coenzyme A; DG(20:0/16:0/0:0); Dihydroxyacetone phosphate; Eicosanoyl-CoA; Glycerol 3-phosphate; Hydrogen Ion; LysoPA(20:0/0:0); NAD; NADH; PA(20:0/16:0); Phosphate; TG(20:0/16:0/18:3(6Z,9Z,12Z)); Water; γ-Linolenoyl-CoA

Reactions among these elements:
1. PA(20:0/16:0) + Water => DG(20:0/16:0/0:0) + Phosphate; catalyst: Phosphatidate phosphatase (Lpin1)
2. DG(20:0/16:0/0:0) + γ-Linolenoyl-CoA => TG(20:0/16:0/18:3(6Z,9Z,12Z)) + Coenzyme A; catalyst: Diacylglycerol O-acyltransferase
3. Dihydroxyacetone phosphate + NADH => Glycerol 3-phosphate + NAD; catalyst: Glycerol-3-phosphate dehydrogenase [NAD(+)], cytoplasmic (Gpd1)
4. Eicosanoyl-CoA + Glycerol 3-phosphate => Coenzyme A + LysoPA(20:0/0:0); catalyst: Glycerol-3-phosphate acyltransferase (Gpam)

References:
PMID 3027100, PMID 3755721, PMID 3015943, PMID 1721057, PMID 16682971, PMID 16141072, PMID 9299423, PMID 14656967, PMID 15367102, PMID 11792863, PMID 11138012, PMID 9789033